420404.10 (emmamglass/ProbioticsAndWomensHealth): Glycine, serine and threonine metabolism
Organism: Epilithonimonas hominis
27 reactions and 34 genes.
The model file names no subsystems; reactions are grouped by the subsystem or pathway that their identifiers have in BiGG, VMH, KEGG or MetaCyc, so a group may be only a fragment of its pathway.
Identifiers like htq:FRZ44_35360 are KEGG genes, often of other species, which seem to stand in for this genome's matching genes.

1. R09800, EC 3.5.4.44
   Ectoine + H2O ⇌ (2S)-2-acetamido-4-aminobutanoate  (cytosol)
   Genes: htq:FRZ44_35360

2. N2-acetyl-L-2,4-diaminobutanoate amidohydrolase, EC 3.5.1.-, 3.5.1.125
   H2O + (2S)-2-acetamido-4-aminobutanoate ⇌ L-2,4-Diaminobutyrate + Acetate  (cytosol)
   Genes: daa:AKL17_0185

3. Rxn0-5234.M.Chlamyexp.L-Allo-Threonine, EC 4.1.2.48, 4.1.2.49, 4.1.2.5
   L-Allothreonine ⇌ Acetaldehyde + Glycine  (cytosol)
   Genes: cnr:EB819_05240

4. Threonine Aldolase, EC 4.1.2.5
   L-Threonine ⇌ Glycine + Acetaldehyde  (cytosol)
   Genes: cnr:EB819_05240

5. 5,10-Methylenetetrahydrofolate:glycine hydroxymethyltransferase, EC 2.1.2.1
   L-Serine + Tetrahydrofolate ⇌ H2O + Glycine + 5-10-Methylenetetrahydrofolate  (cytosol)
   Genes: csha:EG350_15295 or aji:C0Z10_10315

6. Acetyl-Coa:Glycine C-Acetyltransferase, EC 2.3.1.29
   Acetyl-CoA + Glycine ⇌ CoA + L-2-Amino-acetoacetate  (cytosol)
   Genes: cih:ATE47_04620 or cjt:EG359_03705

7. L-Threonine:NAD+ oxidoreductase, EC 1.1.1.103
   L-Threonine + NAD ⇌ L-2-Amino-acetoacetate + NADH + H+  (cytosol)
   Genes: als:DJ013_18015

8. Glycine-Cleavage Complex (Lipoylprotein), Mitochondrial, EC 1.4.4.2
   Glycine + H+ + Lipoylprotein ⇌ CO2 + S-Aminomethyldihydrolipoylprotein  (cytosol)
   Genes: clac:EG342_20915

9. S-Aminomethyldihydrolipoylprotein:(6S)-Tetrahydrofolate Aminomethyltransferase (Ammonia-Forming), EC 2.1.2.10
   Tetrahydrofolate + S-Aminomethyldihydrolipoylprotein ⇌ 5-10-Methylenetetrahydrofolate + Dihydrolipolprotein + NH3  (cytosol)
   Genes: elz:FCS00_00750

10. dihydrolipoylprotein:NAD+ oxidoreductase, EC 1.8.1.4
   NAD + Dihydrolipolprotein ⇌ Lipoylprotein + NADH + H+  (cytosol)
   Genes: cjt:EG359_04475 or ctak:4412677_00210 or acr:Acry_1621

11. Phosphoglycerate Dehydrogenase, EC 1.1.1.95
   NAD + 3-Phosphoglycerate ⇌ 3-Phosphonooxypyruvate + NADH + H+  (cytosol)
   Genes: cnr:EB819_06150 or cil:EG358_00315 or elz:FCS00_19170

12. 3Php Transaminase, EC 2.6.1.52
   phosphoserine + 2-Oxoglutarate ⇌ L-Glutamate + 3-Phosphonooxypyruvate  (cytosol)
   Genes: ego:BBD34_01090

13. ATP:L-homoserine O-phosphotransferase, EC 2.7.1.39
   L-Homoserine + ATP → O-Phospho-L-homoserine + ADP + H+  (cytosol)
   Genes: ego:BBD34_00370

14. O-Phospho-L-homoserine phospho-lyase (adding water), EC 4.2.3.1, 4.2.99.2
   H2O + O-Phospho-L-homoserine → Phosphate + L-Threonine  (cytosol)
   Genes: eao:BD94_2259

15. L-serine dehydratase, EC 4.3.1.19
   L-Threonine → NH3 + 2-Oxobutyrate  (cytosol)
   Genes: cnr:EB819_04090

16. D-Glycerate Dehydrogenase, EC 1.1.1.26, 1.1.1.29, 1.1.1.81
   NAD + Glycerate ⇌ Hydroxypyruvate + NADH + H+  (cytosol)
   Genes: cil:EG358_15375 or cjt:EG359_05390

17. Aspartate Kinase, EC 2.7.2.4
   ATP + L-Aspartate ⇌ ADP + 4-Phospho-L-aspartate  (cytosol)
   Genes: cnr:EB819_07935 or egm:AYC65_06965 or ctak:4412677_01958

18. Aspartate-Semialdehyde Dehydrogenase, EC 1.2.1.11
   4-Phospho-L-aspartate + NADPH + H+ ⇌ L-Aspartate4-semialdehyde + NADP + Phosphate  (cytosol)
   Genes: kci:CKCE_0405 or cpip:CJF12_12955

19. Homoserine Dehydrogenase, EC 1.1.1.3
   NAD + L-Homoserine ⇌ NADH + H+ + L-Aspartate4-semialdehyde  (cytosol)
   Genes: egm:AYC65_06965 or ctak:4412677_01958

20. Homoserine Dehydrogenase, EC 1.1.1.3
   NADP + L-Homoserine ⇌ NADPH + H+ + L-Aspartate4-semialdehyde  (cytosol)
   Genes: egm:AYC65_06965 or ctak:4412677_01958

21. L-O-Phosphoserine phosphohydrolase, EC 3.1.3.3
   H2O + phosphoserine → Phosphate + L-Serine  (cytosol)
   Genes: pcat:Pcatena_05720

22. L-Serine Ammonia-Lyase, EC 4.2.1.13, 4.3.1.17, 4.3.1.19
   L-Serine → NH3 + Pyruvate  (cytosol)
   Genes: cnr:EB819_04090 or cnr:EB819_01930

23. Tryptophan Synthase, EC 4.2.1.20
   L-Serine + Indoleglycerol phosphate ⇌ H2O + L-Tryptophan + Glyceraldehyde3-phosphate  (cytosol)
   Genes: csha:EG350_12905 or orh:Ornrh_1512

24. Cdp-Diacylglycerol:L-Serine 3-Phosphatidyltransferase, EC 2.7.8.8
   L-Serine + CDP-diacylglycerol ⇌ ps_BS + CMP + H+  (cytosol)
   Genes: csha:EG350_15555

25. L-Serine Hydro-Lyase (Adding Hydrogen Sulfide, L-Cysteine-Forming), EC 4.2.1.22
   L-Serine + H+ + H2S ⇌ H2O + L-Cysteine  (cytosol)
   Genes: chry:CEY12_04595 or chry:CEY12_08710

26. CYSTATHIONINE-BETA-SYNTHASE-RXN, EC 4.2.1.22
   L-Serine + Homocysteine ⇌ H2O + (2R)-2-azaniumyl-4-{[(2R)-2-azaniumyl-2-carboxylatoethyl]sulfanyl}butanoate  (cytosol)
   Genes: chry:CEY12_04595 or chry:CEY12_08710

27. CYSTAGLY-RXN
   H2O + (2R)-2-azaniumyl-4-{[(2R)-2-azaniumyl-2-carboxylatoethyl]sulfanyl}butanoate → NH3 + L-Cysteine + 2-Oxobutyrate  (cytosol)

Genes: als:DJ013_18015, elz:FCS00_00750, htq:FRZ44_35360, cjt:EG359_04475, ctak:4412677_00210, acr:Acry_1621, cnr:EB819_05240, kci:CKCE_0405, cpip:CJF12_12955, csha:EG350_15295, aji:C0Z10_10315, cnr:EB819_04090, cnr:EB819_01930, cnr:EB819_06150, cil:EG358_00315, elz:FCS00_19170, ego:BBD34_00370, eao:BD94_2259, csha:EG350_12905, orh:Ornrh_1512, ego:BBD34_01090, csha:EG350_15555, cih:ATE47_04620, cjt:EG359_03705, cil:EG358_15375, cjt:EG359_05390, daa:AKL17_0185, cnr:EB819_07935, egm:AYC65_06965, ctak:4412677_01958, clac:EG342_20915, chry:CEY12_04595, chry:CEY12_08710, pcat:Pcatena_05720